Purine and Pyrimidine Biosynthesis in Escherichia coli str. K-12 substr. MG1655
Subsystem of Ec_iJR904 (demilappa/WorkshopTest1), a genome-scale metabolic model of Escherichia coli str. K-12 substr. MG1655. It holds 24 reactions and 22 genes.

- 5-amino-1-(5-phospho-D-ribosyl)imidazole-4-carboxylate <-> 5-phosphoribosyl-5-carboxyaminoimidazole in the cytoplasm. phosphoribosylaminoimidazole carboxylase (mutase rxn) (EC 5.4.99.18), encoded by purE [b0523]. PMID 10074353. JLR- E.coli uses a two enzymes in the phosphoribosylaminoimidazole carboxylase step to generate 5aizc
- L-Aspartate + Carbamoyl phosphate -> N-Carbamoyl-L-aspartate + H+ + Phosphate in the cytoplasm. aspartate carbamoyltransferase (EC 2.1.3.2), encoded by pyrI [b4244] and pyrB [b4245].
- (S)-Dihydroorotate + H2O <-> N-Carbamoyl-L-aspartate + H+ in the cytoplasm. dihydroorotase (EC 3.5.2.3), encoded by pyrC [b1062].
- ATP + L-Glutamine + H2O + UTP -> ADP + CTP + L-Glutamate + 2 H+ + Phosphate in the cytoplasm. CTP synthase (glutamine) (EC 6.3.4.2), encoded by pyrG [b2780].
- (S)-Dihydroorotate + Ubiquinone-8 -> Orotate + Ubiquinol-8 in the cytoplasm. dihydoorotic acid dehydrogenase (quinone8) (EC 1.3.3.1), encoded by pyrD [b0945].
- Orotidine 5'-phosphate + Diphosphate <-> Orotate + 5-Phospho-alpha-D-ribose 1-diphosphate in the cytoplasm. orotate phosphoribosyltransferase (EC 2.4.2.10), encoded by pyrE [b3642].
- L-Glutamine + H2O + 5-Phospho-alpha-D-ribose 1-diphosphate -> L-Glutamate + Diphosphate + 5-Phospho-beta-D-ribosylamine in the cytoplasm. glutamine phosphoribosyldiphosphate amidotransferase (EC 2.4.2.14), encoded by purF [b2312].
- ATP + Glycine + 5-Phospho-beta-D-ribosylamine <-> ADP + N1-(5-Phospho-D-ribosyl)glycinamide + H+ + Phosphate in the cytoplasm. phosphoribosylglycinamide synthase (EC 6.3.4.13), encoded by purD [b4005]. JLR- added reversible form of PRAGS
- 10-Formyltetrahydrofolate + N1-(5-Phospho-D-ribosyl)glycinamide <-> N2-Formyl-N1-(5-phospho-D-ribosyl)glycinamide + H+ + 5,6,7,8-Tetrahydrofolate in the cytoplasm. phosphoribosylglycinamide formyltransferase (EC 2.1.2.2), encoded by purN [b2500].
- ATP + N2-Formyl-N1-(5-phospho-D-ribosyl)glycinamide + L-Glutamine + H2O -> ADP + 2-(Formamido)-N1-(5-phospho-D-ribosyl)acetamidine + L-Glutamate + H+ + Phosphate in the cytoplasm. phosphoribosylformylglycinamidine synthase (EC 6.3.5.3), encoded by purL [b2557].
- ATP + 2-(Formamido)-N1-(5-phospho-D-ribosyl)acetamidine -> ADP + 5-amino-1-(5-phospho-D-ribosyl)imidazole + 2 H+ + Phosphate in the cytoplasm. phosphoribosylaminoimidazole synthase (EC 6.3.3.1), encoded by purM [b2499].
- 5-amino-1-(5-phospho-D-ribosyl)imidazole + ATP + Bicarbonate -> 5-phosphoribosyl-5-carboxyaminoimidazole + ADP + H+ + Phosphate in the cytoplasm. phosphoribosylaminoimidazole carboxylase (EC 6.3.4.18), encoded by purK [b0522]. PMID 10074353.
- 10-Formyltetrahydrofolate + 5-Amino-1-(5-Phospho-D-ribosyl)imidazole-4-carboxamide <-> 5-Formamido-1-(5-phospho-D-ribosyl)imidazole-4-carboxamide + 5,6,7,8-Tetrahydrofolate in the cytoplasm. phosphoribosylaminoimidazolecarboxamide formyltransferase (EC 2.1.2.3), encoded by purH [b4006].
- H2O + IMP <-> 5-Formamido-1-(5-phospho-D-ribosyl)imidazole-4-carboxamide in the cytoplasm. IMP cyclohydrolase (EC 3.5.4.10), encoded by purH [b4006].
- ATP + Formate + N1-(5-Phospho-D-ribosyl)glycinamide -> ADP + N2-Formyl-N1-(5-phospho-D-ribosyl)glycinamide + H+ + Phosphate in the cytoplasm. GAR transformylase-T (EC 2.1.2, 2.1.2.-), encoded by purT [b1849]. tv JLR- EC is unassigned 2.1.2.-
- (S)-Dihydroorotate + Menaquinone 8 -> Menaquinol 8 + Orotate in the cytoplasm. dihydroorotic acid (menaquinone-8) (EC 1.3.3.1), encoded by pyrD [b0945].
- H+ + Orotidine 5'-phosphate -> CO2 + UMP in the cytoplasm. orotidine-5'-phosphate decarboxylase (EC 4.1.1.23), encoded by pyrF [b1281].
- 5-amino-1-(5-phospho-D-ribosyl)imidazole-4-carboxylate + L-Aspartate + ATP <-> (S)-2-[5-Amino-1-(5-phospho-D-ribosyl)imidazole-4-carboxamido]succinate + ADP + H+ + Phosphate in the cytoplasm. phosphoribosylaminoimidazolesuccinocarboxamide synthase (EC 6.3.2.6), encoded by purC [b2476].
- (S)-2-[5-Amino-1-(5-phospho-D-ribosyl)imidazole-4-carboxamido]succinate <-> 5-Amino-1-(5-Phospho-D-ribosyl)imidazole-4-carboxamide + Fumarate in the cytoplasm. adenylosuccinate lyase (EC 4.3.2.2), encoded by purB [b1131]. JLR- added reversible form of ADSL2
- N6-(1,2-Dicarboxyethyl)-AMP <-> AMP + Fumarate in the cytoplasm. adenylsuccinate lyase (EC 4.3.2.2), encoded by purB [b1131]. JLR- added reversible form of ADSL1
- L-Aspartate + GTP + IMP -> N6-(1,2-Dicarboxyethyl)-AMP + GDP + 2 H+ + Phosphate in the cytoplasm. adenylosuccinate synthase (EC 6.3.4.4), encoded by purA [b4177].
- GMP + 2 H+ + Nicotinamide adenine dinucleotide phosphate - reduced -> IMP + Nicotinamide adenine dinucleotide phosphate + Ammonium in the cytoplasm. GMP reductase (EC 1.7.1.7), encoded by guaC [b0104]. EC- changed from 1.7.1.7
- H2O + IMP + Nicotinamide adenine dinucleotide -> H+ + Nicotinamide adenine dinucleotide - reduced + Xanthosine 5'-phosphate in the cytoplasm. IMP dehydrogenase (EC 1.1.1.205), encoded by guaB [b2508].
- ATP + L-Glutamine + H2O + Xanthosine 5'-phosphate -> AMP + L-Glutamate + GMP + 2 H+ + Diphosphate in the cytoplasm. GMP synthase (EC 6.3.5.2), encoded by guaA [b2507].

Genes: purB, purA, purH, purK, purE, pyrI, pyrB, pyrG, pyrD, pyrC, purN, purT, purF, guaC, guaA, guaB, pyrF, pyrE, purD, purM, purC, purL